Murein Biosynthesis in an organism or community that the file does not name
Subsystem of ecoli (brunosate21-a11y/Metabolic-Modeling-Workflow.), a genome-scale metabolic model of an organism or community that the file does not name. It holds 15 reactions and 20 genes.
The model file names no subsystems; reactions are grouped by the subsystem or pathway that their identifiers have in BiGG, VMH, KEGG or MetaCyc, so a group may be only a fragment of its pathway.

- 2 Undecaprenyl-diphospho-N-acetylmuramoyl-(N-acetylglucosamine)-L-ala-D-glu-meso-2,6-diaminopimeloyl-D-ala-D-ala [cytosol] => 2 H+ [cytosol] + Two linked disacharide pentapeptide murein units (uncrosslinked, middle of chain) [periplasm] + 2 Undecaprenyl diphosphate [cytosol]. Murein polymerizing transglycosylase, encoded by NP_414691.1 or NP_415167.1 or NP_415587.1 or NP_417855.4 or (NP_414691.1 and NP_415587.1) or (NP_415587.1 and NP_417014.1) or (NP_415587.1 and NP_417855.4) or (NP_414631.1 and NP_414691.1 and NP_415587.1) or (NP_414631.1 and NP_415587.1 and NP_417014.1) or (NP_414631.1 and NP_415587.1 and NP_417675.1) or (NP_414631.1 and NP_415587.1 and NP_417855.4). MetaNetX MNXR143249.
- Two linked disacharide pentapeptide murein units (uncrosslinked, middle of chain) => D-Alanine + Two disacharide linked murein units, pentapeptide crosslinked tetrapeptide (A2pm->D-ala) (middle of chain) in the periplasm. Murein crosslinking transpeptidase 1A:(A2pm->D-ala) (periplasm), encoded by NP_414626.1 or NP_414691.1 or NP_415168.1 or NP_417855.4 or (NP_414626.1 and NP_414691.1 and NP_415168.1) or (NP_414626.1 and NP_415168.1 and NP_417855.4). MetaNetX MNXR101426.
- H2O + Two disacharide linked murein units, pentapeptide crosslinked tetrapeptide (A2pm->D-ala) (middle of chain) => D-Alanine + Two disacharide linked murein units, tetrapeptide corsslinked tetrapeptide (A2pm->D-ala) (middle of chain) in the periplasm. Murein D,D-carboxypeptidase (murein5px4p) (periplasm) (EC 3.4.16.4), encoded by NP_414910.1 or NP_415165.1 or NP_415360.1 or NP_416514.4 or NP_416925.2 or NP_417649.1. MetaNetX MNXR143206.
- H2O + Two disacharide linked murein units, pentapeptide crosslinked tetrapeptide (A2pm->D-ala) (middle of chain) => D-Alanyl-D-alanine + Two disacharide linked murein units, tripeptide crosslinked tetrapeptide (A2pm->D-ala) (middle of chain) in the periplasm. Murein L,D-carboxypeptidase (murein5px4p) (periplasm) (EC 3.4.17.13), encoded by NP_415340.1 or NP_415445.1 or NP_415631.1 or NP_416193.1 or NP_416494.1. MetaNetX MNXR143237.
- Two linked disacharide pentapeptide murein units (uncrosslinked, middle of chain) => D-Alanyl-D-alanine + Two disacharide linked murein units, pentapeptide corsslinked tripeptide (A2pm->A2pm) (middle of chain) in the periplasm. Murein crosslinking transpeptidase 1B:(A2pm->A2pm) (periplasm), encoded by NP_414691.1 or NP_415445.1 or NP_416193.1 or NP_417855.4. MetaNetX MNXR143204.
- H2O + Two disacharide linked murein units, pentapeptide corsslinked tripeptide (A2pm->A2pm) (middle of chain) => D-Alanyl-D-alanine + Two disacharide linked murein units, tripeptide crosslinked tripeptide (A2pm->A2pm) (middle of chain) in the periplasm. Murein L,D-carboxypeptidase (murein5px3p) (periplasm) (EC 3.4.17.13), encoded by NP_415340.1 or NP_415445.1 or NP_415631.1 or NP_416193.1 or NP_416494.1. MetaNetX MNXR143241.
- H2O + Two linked disacharide pentapeptide murein units (uncrosslinked, middle of chain) => D-Alanine + Two linked disacharide pentapeptide and tetrapeptide murein units (uncrosslinked, middle of chain) in the periplasm. Murein D,D-carboxypeptidase (murein5p5p) (periplasm) (EC 3.4.16.4), encoded by NP_414910.1 or NP_415165.1 or NP_415360.1 or NP_416514.4 or NP_416925.2 or NP_417649.1. MetaNetX MNXR101431.
- H2O + Two linked disacharide pentapeptide and tetrapeptide murein units (uncrosslinked, middle of chain) => D-Alanine + Two linked disacharide tetrapeptide murein units (uncrosslinked, middle of chain) in the periplasm. Murein D,D-carboxypeptidase (murein5p4p) (periplasm) (EC 3.4.16.4), encoded by NP_414910.1 or NP_415165.1 or NP_415360.1 or NP_416514.4 or NP_416925.2 or NP_417649.1. MetaNetX MNXR143208.
- H2O + Two linked disacharide tetrapeptide murein units (uncrosslinked, middle of chain) => D-Alanine + Two linked disacharide tetrapeptide and tripeptide murein units (uncrosslinked, middle of chain) in the periplasm. Murein L,D-carboxypeptidase (murein4p4p) (periplasm) (EC 3.4.17.13), encoded by NP_415340.1 or NP_415445.1 or NP_415631.1 or NP_416193.1 or NP_416494.1. MetaNetX MNXR143238.
- H2O + Two linked disacharide tetrapeptide and tripeptide murein units (uncrosslinked, middle of chain) => D-Alanine + Two linked disacharide tripeptide murein units (uncrosslinked, middle of chain) in the periplasm. Murein L,D-carboxypeptidase (murein4p3p) (periplasm) (EC 3.4.17.13), encoded by NP_415340.1 or NP_415445.1 or NP_415631.1 or NP_416193.1 or NP_416494.1. MetaNetX MNXR143240.
- H2O + Two linked disacharide pentapeptide murein units (uncrosslinked, middle of chain) => D-Alanyl-D-alanine + Two linked disacharide pentapeptide and tripeptide murein units (uncrosslinked, middle of chain) in the periplasm. Murein L,D-carboxypeptidase (murein5p5p) (periplasm) (EC 3.4.17.13), encoded by NP_415340.1 or NP_415445.1 or NP_415631.1 or NP_416193.1 or NP_416494.1. MetaNetX MNXR143239.
- H2O + Two linked disacharide pentapeptide and tripeptide murein units (uncrosslinked, middle of chain) => D-Alanine + Two linked disacharide tetrapeptide and tripeptide murein units (uncrosslinked, middle of chain) in the periplasm. Murein D,D-carboxypeptidase (murein5p3p) (periplasm) (EC 3.4.16.4), encoded by NP_414910.1 or NP_415165.1 or NP_415360.1 or NP_416514.4 or NP_416925.2 or NP_417649.1. MetaNetX MNXR143209.
- Two linked disacharide pentapeptide murein units (uncrosslinked, middle of chain) [periplasm] + Undecaprenyl-diphospho-N-acetylmuramoyl-(N-acetylglucosamine)-L-ala-D-glu-meso-2,6-diaminopimeloyl-D-ala-D-ala [cytosol] => H+ [cytosol] + Three linked disacharide pentapeptide murein units (uncrosslinked, middle of chain) [periplasm] + Undecaprenyl diphosphate [cytosol]. Murein polymerizing transglycosylase 2 (three linked units), encoded by NP_414691.1 or NP_415167.1 or NP_415587.1 or NP_417855.4 or (NP_414691.1 and NP_415587.1) or (NP_415587.1 and NP_417014.1) or (NP_415587.1 and NP_417855.4) or (NP_414631.1 and NP_414691.1 and NP_415587.1) or (NP_414631.1 and NP_415587.1 and NP_417014.1) or (NP_414631.1 and NP_415587.1 and NP_417675.1) or (NP_414631.1 and NP_415587.1 and NP_417855.4). MetaNetX MNXR143250.
- Three linked disacharide pentapeptide murein units (uncrosslinked, middle of chain) => 2 D-Alanine + Three disacharide linked murein units (pentapeptide crosslinked tetrapeptide (A2pm->D-ala) tetrapeptide corsslinked tetrapeptide (A2pm->D-ala)) (middle of chain) in the periplasm. Murein crosslinking transpeptidase 1A:(A2pm->D-ala) (periplasm), encoded by NP_414626.1 or NP_414691.1 or NP_415168.1 or NP_417855.4 or (NP_414626.1 and NP_414691.1 and NP_415168.1) or (NP_414626.1 and NP_415168.1 and NP_417855.4). MetaNetX MNXR143205.
- H2O + Three disacharide linked murein units (pentapeptide crosslinked tetrapeptide (A2pm->D-ala) tetrapeptide corsslinked tetrapeptide (A2pm->D-ala)) (middle of chain) => D-Alanine + Three disacharide linked murein units (tetrapeptide crosslinked tetrapeptide (A2pm->D-ala) & tetrapeptide corsslinked tetrapeptide (A2pm->D-ala)) (middle of chain) in the periplasm. Murein D,D-carboxypeptidase (murein5px4px4p) (periplasm) (EC 3.4.16.4), encoded by NP_414910.1 or NP_415165.1 or NP_415360.1 or NP_416514.4 or NP_416925.2 or NP_417649.1. MetaNetX MNXR143207.

Genes: NP_414626.1, NP_414691.1, NP_415168.1, NP_417855.4, NP_415445.1, NP_416193.1, NP_414910.1, NP_415165.1, NP_415360.1, NP_416514.4, NP_416925.2, NP_417649.1, NP_415340.1, NP_415631.1, NP_416494.1, NP_415167.1, NP_415587.1, NP_417014.1, NP_414631.1, NP_417675.1